Path2Models BMID000000140998: Selenocompound metabolism
Organism: Borrelia turicatae (strain 91E135)
5 reactions and 3 genes.
The model assigns no subsystems; reactions are grouped by the KEGG pathway of their KEGG reaction, so a group may be only a fragment of its pathway. Arrows are two-way because the pipeline did not curate directions.

- 2 H(+) + 3 H2O + 3 NADP(+) + hydrogen selenide ⇌ 5 H(+) + selenous acid + 3 NADPH in the intracellular. Hydrogen selenide:NADP+ oxidoreductase (EC 1.8.1.2, 1.8.1.9), encoded by BT0515.
- diphosphate(3-) + AMP + Sem-tRNA(Met) ⇌ L-selenomethionine + ATP + tRNA(Met) in the intracellular. Selenomethionine:tRNAMet ligase (AMP-forming) (EC 6.1.1.10), encoded by BT0587.
- H(+) + L-alanine zwitterion + an oxidized electron acceptor + hydrogen selenide ⇌ AH2 + L-selenocysteine zwitterion in the intracellular. L-selenocysteine selenide-lyase (L-alanine-forming) (EC 4.4.1.16), encoded by BT0084.
- H2O + Se-methyl-L-selenocysteine zwitterion ⇌ NH4(+) + pyruvate + methylselenol in the intracellular. Se-methyl-L-selenocysteine methaneselenol-lyase (deaminating; pyruvate-forming) (EC 4.4.1.16), encoded by BT0084.
- 2 H2O + 2 NADP(+) + methylselenol ⇌ 2 H(+) + Methylselenic acid + 2 NADPH in the intracellular. methaneselenol:NADP+ oxidoreductase (EC 1.8.1.9), encoded by BT0515.

Genes: BT0515, BT0587, BT0084